One subsystem of AGORA2 Escherichia coli FRIK1996, a genome-scale metabolic model of Escherichia coli FRIK1996, version 2.01: 5 reactions and 3 genes.

reaction | equation | compartment | EC | gene rule | PMID
GD1b synthase | CMP-N-acetyl-beta-neuraminate(2-) + ganglioside GM1 <=> CMP + GD1b + H+ | cytosol | - | WP_000347215.1 or ECFRIK1996_RS22000 | -
GD2 synthase | N-Acetyl-D-galactosaminyl-1,4-beta-N-acetylneuraminyl-2,3-alpha-D- galactosyl-1,4-beta-D-glucosylceramide + CMP-N-acetyl-beta-neuraminate(2-) <=> CMP + GD2 + H+ | cytosol | - | WP_000347215.1 or ECFRIK1996_RS22000 | -
GQ1 synthase | CMP-N-acetyl-beta-neuraminate(2-) + GT1a <=> CMP + GQ1 + H+ | cytosol | - | ECFRIK1996_RS22000 or WP_000347215.1 | -
GT1b synthase | CMP-N-acetyl-beta-neuraminate(2-) + N-acetylneuraminosyl-D-galactosyl-N-acetyl-D-galactosaminyl-(N-acetylneuraminosyl)-D-galactosyl-D-glucosylceramide dianion <=> CMP + GT1b + H+ | cytosol | - | WP_000347215.1 or ECFRIK1996_RS22000 | -
Sialidase, Cytosol (Neu2) | GT1b + H2O => N-acetylneuraminate + GD1b | cytosol | - | WP_000871478.1 | -

Genes: WP_000347215.1, ECFRIK1996_RS22000, WP_000871478.1

Subsystem: O-glycan degradation